A KEGG organism pathway
Organism: Arthrobacter sp. Rue61a (Prokaryotes > Bacteria > Actinomycetota > Arthrobacter)
The steps and any description are KEGG's general ones. This genome's genes are matched to them by orthology.

Reaction sequence 1:
1) Pyruvate + Thiamin diphosphate => 2-(alpha-Hydroxyethyl)thiamine diphosphate. Pyruvate + Thiamin diphosphate <=> 2-(alpha-Hydroxyethyl)thiamine diphosphate + CO2 (R00014, EC 1.2.4.1). Catalysed by pyruvate dehydrogenase E1 component: aceE1 (ARUE_c20450), aceE2 (ARUE_c25880), aceE3 (ARUE_c35260).
2) 2-(alpha-Hydroxyethyl)thiamine diphosphate + Enzyme N6-(lipoyl)lysine <=> [Dihydrolipoyllysine-residue acetyltransferase] S-acetyldihydrolipoyllysine + Thiamin diphosphate (R03270, EC 1.2.4.1). Catalysed by pyruvate dehydrogenase E1 component: aceE1, aceE2, aceE3.
3) [Dihydrolipoyllysine-residue acetyltransferase] S-acetyldihydrolipoyllysine <=> Acetyl-CoA + Enzyme N6-(dihydrolipoyl)lysine. Acetyl-CoA + Enzyme N6-(dihydrolipoyl)lysine <=> CoA + [Dihydrolipoyllysine-residue acetyltransferase] S-acetyldihydrolipoyllysine (R02569, EC 2.3.1.12). Catalysed by pyruvate dehydrogenase E2 component (dihydrolipoyllysine-residue acetyltransferase): dltA (ARUE_c16590).
- Alternative to steps 1-3: Pyruvate => Acetyl-CoA. Pyruvate + CoA + NAD+ <=> Acetyl-CoA + CO2 + NADH + H+ (R00209, EC 1.2.1.104). Catalysed by pyruvate dehydrogenase E1 component: aceE1, aceE2, aceE3; dihydrolipoyl dehydrogenase: bfmBC (ARUE_c16600); pyruvate dehydrogenase E2 component (dihydrolipoyllysine-residue acetyltransferase): dltA.
4) Enzyme N6-(dihydrolipoyl)lysine <=> Enzyme N6-(lipoyl)lysine. Enzyme N6-(dihydrolipoyl)lysine + NAD+ <=> Enzyme N6-(lipoyl)lysine + NADH + H+ (R07618, EC 1.8.1.4). Catalysed by dihydrolipoyl dehydrogenase: bfmBC.

Further reactions:
- Acetate <=> Acetyl adenylate. ATP + Acetate <=> Diphosphate + Acetyl adenylate (R00316, EC 6.2.1.1). Catalysed by acetyl-CoA synthetase: acsm (ARUE_c04800), acsA (ARUE_c34910).
- Acetyl adenylate <=> Acetyl-CoA. Acetyl adenylate + CoA <=> AMP + Acetyl-CoA (R00236, EC 6.2.1.1). Catalysed by acetyl-CoA synthetase: acsm, acsA.
- Ethanol <=> Acetaldehyde. Ethanol + NADP+ <=> Acetaldehyde + NADPH + H+ (R00746, EC 1.1.1.2). Catalysed by alcohol dehydrogenase (NADP+): adhC (ARUE_c21940).
- Ethanol <=> Acetaldehyde. Ethanol + NAD+ <=> Acetaldehyde + NADH + H+ (R00754, EC 1.1.1.1). Catalysed by alcohol dehydrogenase, propanol-preferring: adhA1 (ARUE_c19430), adhA2 (ARUE_c32120), adhT (ARUE_c37530).

Compounds on the reference map, across all species:
Pyruvate; Acetyl-CoA; Acetate; Oxaloacetate; Succinate; Formate; Thiamin diphosphate; Phosphoenolpyruvate; Malonyl-CoA; Acetaldehyde; Fumarate; (S)-Malate; (S)-Lactate; Acetyl phosphate; (R)-Lactate; Acetoacetyl-CoA; (S)-Lactaldehyde; Ethanol; Methylglyoxal; (R)-Lactaldehyde; (R)-2-Hydroxybutane-1,2,4-tricarboxylate; (R)-2-Ethylmalate; alpha-Isopropylmalate; Acetylenedicarboxylate; (R)-S-Lactoylglutathione; 2-Hydroxyethylenedicarboxylate; 2-(alpha-Hydroxyethyl)thiamine diphosphate; Acetyl adenylate; 2-Propylmalate; Enzyme N6-(lipoyl)lysine; Enzyme N6-(dihydrolipoyl)lysine; [Dihydrolipoyllysine-residue acetyltransferase] S-acetyldihydrolipoyllysine

Name of this pathway: Pyruvate metabolism - Arthrobacter sp. Rue61a
KEGG pathway arr00620
Class: Metabolism > Carbohydrate metabolism

Modules complete in this genome:
- Phosphate acetyltransferase-acetate kinase pathway, acetyl-CoA => acetate (M00579)
- CAM (Crassulacean acid metabolism), dark (M00168)
- Pyruvate oxidation, pyruvate => acetyl-CoA (M00307)

Related pathways:
- Glycolysis / Gluconeogenesis; Citrate cycle (TCA cycle); Fatty acid biosynthesis; Alanine, aspartate and glutamate metabolism; Glycine, serine and threonine metabolism; Valine, leucine and isoleucine biosynthesis; Lysine biosynthesis; Glyoxylate and dicarboxylate metabolism; Propanoate metabolism; Butanoate metabolism; Nicotinate and nicotinamide metabolism
